# Cardiolipin Biosynthesis CL(13:0/i-14:0/i-21:0/22:0) (SMP0197719)

Organism: Homo sapiens
Category: Metabolite Pathway / Metabolic

## Description
Cardiolipin (CL) is an important component of the inner mitochondrial membrane where it constitutes about 20% of the total lipid composition. It is essential for the optimal function of numerous enzymes that are involved in mitochondrial energy metabolism (Wikipedia). Cardiolipin biosynthesis occurs mainly in the mitochondria, but there also exists an alternative synthesis route for CDP-diacylglycerol that takes place in the endoplasmic reticulum. This second route may supplement this pathway. All membrane-localized enzymes are coloured dark green in the image. First, dihydroxyacetone phosphate (or glycerone phosphate) from glycolysis is used by the cytosolic enzyme glycerol-3-phosphate dehydrogenase [NAD(+)] to synthesize sn-glycerol 3-phosphate. Second, the mitochondrial outer membrane enzyme glycerol-3-phosphate acyltransferase esterifies an acyl-group to the sn-1 position of sn-glycerol 3-phosphate to form 1-acyl-sn-glycerol 3-phosphate (lysophosphatidic acid or LPA). Third, the enzyme 1-acyl-sn-glycerol-3-phosphate acyltransferase converts LPA into phosphatidic acid (PA or 1,2-diacyl-sn-glycerol 3-phosphate) by esterifying an acyl-group to the sn-2 position of the glycerol backbone. PA is then transferred to the inner mitochondrial membrane to continue cardiolipin synthesis. Fourth, magnesium-dependent phosphatidate cytidylyltransferase catalyzes the conversion of PA into CDP-diacylglycerol. Fifth, CDP-diacylglycerol--glycerol-3-phosphate 3-phosphatidyltransferase synthesizes phosphatidylglycerophosphate (PGP). Sixth, phosphatidylglycerophosphatase and protein-tyrosine phosphatase dephosphorylates PGP to form phosphatidylglycerol (PG). Last, cardiolipin synthase catalyzes the synthesis of cardiolipin by transferring a phosphatidyl group from a second CDP-diacylglycerol to PG. It requires a divalent metal cation cofactor.

## References
PMID 16678169, PMID 21173190, PMID 22409430, PMID 16460752, PMID 24549054, PMID 7772607, PMID 14702039, PMID 17974005